# Arginine and proline metabolism - Bacillus sp. BH072
KEGG pathway bacb00330
Organism: Bacillus sp. BH072 (Prokaryotes > Bacteria > Bacilli > Bacillus)
Derived from the reference map by orthology, which does not show that the pathway is active here.
Class: Metabolism > Amino acid metabolism

Polyamine biosynthesis, arginine => agmatine => putrescine => spermidine (module M00133, complete in this genome):
1) L-Arginine => Agmatine. L-Arginine <=> Agmatine + CO2 (R00566, EC 4.1.1.19). Catalysed by arginine decarboxylase: OY17_10340.
2) Agmatine => Putrescine. Agmatine + H2O <=> Putrescine + Urea (R01157, EC 3.5.3.11). Catalysed by agmatinase: OY17_00970.
3) New starting compound: S-Adenosyl-L-methionine => S-Adenosylmethioninamine. S-Adenosyl-L-methionine + H+ <=> S-Adenosylmethioninamine + CO2 (R00178, EC 4.1.1.50). Catalysed by S-adenosylmethionine decarboxylase: OY17_16330.
4) S-Adenosylmethioninamine + Putrescine => Spermidine. S-Adenosylmethioninamine + Putrescine <=> 5'-Methylthioadenosine + Spermidine (R01920, EC 2.5.1.16). Catalysed by spermidine synthase: OY17_00975.

Proline metabolism (module M00972, complete in this genome):
1) L-Ornithine <=> L-Glutamate 5-semialdehyde. L-Ornithine + 2-Oxoglutarate <=> L-Glutamate 5-semialdehyde + L-Glutamate (R00667, EC 2.6.1.13). Catalysed by ornithine--oxo-acid transaminase: rocD (OY17_02290).
2) L-Glutamate 5-semialdehyde <=> (S)-1-Pyrroline-5-carboxylate. L-Glutamate 5-semialdehyde <=> (S)-1-Pyrroline-5-carboxylate + H2O (R03314). Non-enzymatic.
3) (S)-1-Pyrroline-5-carboxylate <=> L-Proline. L-Proline + NAD+ <=> (S)-1-Pyrroline-5-carboxylate + NADH + H+ (R01248, EC 1.5.1.2). Catalysed by pyrroline-5-carboxylate reductase: OY17_12460, OY17_14235. Alternatively: L-Proline + NADP+ <=> (S)-1-Pyrroline-5-carboxylate + NADPH + H+ (R01251, EC 1.5.1.2). Catalysed by pyrroline-5-carboxylate reductase: OY17_12460, OY17_14235.
4) L-Proline => (S)-1-Pyrroline-5-carboxylate. L-Proline + Quinone <=> (S)-1-Pyrroline-5-carboxylate + Hydroquinone (R01253, EC 1.5.5.2). Catalysed by proline dehydrogenase: OY17_04385, OY17_18310.

Proline biosynthesis, glutamate => proline (module M00015, complete in this genome):
1) L-Glutamate => L-Glutamyl 5-phosphate. ATP + L-Glutamate <=> ADP + L-Glutamyl 5-phosphate (R00239, EC 2.7.2.11). Catalysed by glutamate 5-kinase: OY17_09565, OY17_12455.
2) L-Glutamyl 5-phosphate => L-Glutamate 5-semialdehyde. L-Glutamate 5-semialdehyde + Orthophosphate + NADP+ <=> L-Glutamyl 5-phosphate + NADPH + H+ (R03313, EC 1.2.1.41). Catalysed by glutamate-5-semialdehyde dehydrogenase: proA (OY17_09570).
3) L-Glutamate 5-semialdehyde <=> (S)-1-Pyrroline-5-carboxylate. L-Glutamate 5-semialdehyde <=> (S)-1-Pyrroline-5-carboxylate + H2O (R03314). Non-enzymatic.
4) (S)-1-Pyrroline-5-carboxylate <=> L-Proline. Reaction R01251 (OY17_12460, OY17_14235), as in step 3 of module M00972.

Further reactions:
* N4-Acetylaminobutanal => 4-Acetamidobutanoate. N4-Acetylaminobutanal + NAD+ + H2O <=> 4-Acetamidobutanoate + NADH + H+ (R05050, EC 1.2.1.3). Catalysed by aldehyde dehydrogenase (NAD+): OY17_02120, OY17_12660, OY17_16620.
* L-Glutamate 5-semialdehyde => L-Glutamate. L-Glutamate 5-semialdehyde + NADP+ + H2O <=> L-Glutamate + NADPH + H+ (R13148, EC 1.2.1.88). Catalysed by 1-pyrroline-5-carboxylate dehydrogenase: OY17_01155, OY17_04390.
* L-Arginine => L-Ornithine. L-Arginine + H2O <=> L-Ornithine + Urea (R00551, EC 3.5.3.1). Catalysed by arginase: OY17_02280.
* N(omega)-Hydroxyarginine => Nitric oxide. 2 N(omega)-Hydroxyarginine + Reduced flavodoxin + 2 Oxygen <=> 2 L-Citrulline + 2 Nitric oxide + Oxidized flavodoxin + 2 H2O (R11713, EC 1.14.14.47). Catalysed by nitric-oxide synthase, bacterial: OY17_06555.
* L-Arginine => N(omega)-Hydroxyarginine. 2 L-Arginine + 2 Reduced flavodoxin + 2 Oxygen <=> 2 N(omega)-Hydroxyarginine + 2 Oxidized flavodoxin + 2 H2O (R11712, EC 1.14.14.47). Catalysed by nitric-oxide synthase, bacterial: OY17_06555.
* 4-Aminobutyraldehyde => 4-Aminobutanoate. 4-Aminobutyraldehyde + NADP+ + H2O <=> 4-Aminobutanoate + NADPH + H+ (R01986, EC 1.2.1.3). Catalysed by aldehyde dehydrogenase (NAD+): OY17_02120, OY17_12660, OY17_16620.
* 4-Aminobutyraldehyde => 4-Aminobutanoate. 4-Aminobutyraldehyde + NAD+ + H2O <=> 4-Aminobutanoate + NADH + H+ (R02549, EC 1.2.1.3). Catalysed by aldehyde dehydrogenase (NAD+): OY17_02120, OY17_12660, OY17_16620.
* Putrescine => N-Acetylputrescine. Acetyl-CoA + Putrescine <=> CoA + N-Acetylputrescine (R01154, EC 2.3.1.57). Catalysed by diamine N-acetyltransferase: OY17_05645.
* L-Glutamate 5-semialdehyde => L-Glutamate. L-Glutamate 5-semialdehyde + NAD+ + H2O <=> L-Glutamate + NADH + H+ (R00245, EC 1.2.1.88). Catalysed by 1-pyrroline-5-carboxylate dehydrogenase: OY17_01155, OY17_04390.
* (S)-1-Pyrroline-5-carboxylate => L-Glutamate. (S)-1-Pyrroline-5-carboxylate + NAD+ + 2 H2O <=> L-Glutamate + NADH + H+ (R00707, EC 1.2.1.88). Catalysed by 1-pyrroline-5-carboxylate dehydrogenase: OY17_01155, OY17_04390.
* L-1-Pyrroline-3-hydroxy-5-carboxylate => Hydroxyproline. Hydroxyproline + NAD+ <=> L-1-Pyrroline-3-hydroxy-5-carboxylate + NADH + H+ (R03291, EC 1.5.1.2). Catalysed by pyrroline-5-carboxylate reductase: OY17_12460, OY17_14235.
* L-1-Pyrroline-3-hydroxy-5-carboxylate => Hydroxyproline. Hydroxyproline + NADP+ <=> L-1-Pyrroline-3-hydroxy-5-carboxylate + NADPH + H+ (R03293, EC 1.5.1.2). Catalysed by pyrroline-5-carboxylate reductase: OY17_12460, OY17_14235.
* L-4-Hydroxyglutamate semialdehyde => L-erythro-4-Hydroxyglutamate. L-erythro-4-Hydroxyglutamate + NADH + H+ <=> L-4-Hydroxyglutamate semialdehyde + NAD+ + H2O (R05051, EC 1.2.1.88). Catalysed by 1-pyrroline-5-carboxylate dehydrogenase: OY17_01155, OY17_04390.
* L-erythro-4-Hydroxyglutamate => (4R)-4-Hydroxy-2-oxoglutarate. L-erythro-4-Hydroxyglutamate + 2-Oxoglutarate <=> (4R)-4-Hydroxy-2-oxoglutarate + L-Glutamate (R05052, EC 2.6.1.1). Catalysed by aspartate aminotransferase: OY17_06010, OY17_13540; aspartate aminotransferase: OY17_07580.
* L-erythro-4-Hydroxyglutamate => (4R)-4-Hydroxy-2-oxoglutarate. D-Aspartate + (4R)-4-Hydroxy-2-oxoglutarate <=> Oxaloacetate + L-erythro-4-Hydroxyglutamate (R05053, EC 2.6.1.21). Catalysed by D-alanine transaminase: OY17_07625.
* L-1-Pyrroline-3-hydroxy-5-carboxylate => L-erythro-4-Hydroxyglutamate. L-1-Pyrroline-3-hydroxy-5-carboxylate + NAD+ + 2 H2O <=> L-erythro-4-Hydroxyglutamate + NADH + H+ (R04444, EC 1.2.1.88). Catalysed by 1-pyrroline-5-carboxylate dehydrogenase: OY17_01155, OY17_04390.
* L-1-Pyrroline-3-hydroxy-5-carboxylate => L-erythro-4-Hydroxyglutamate. L-1-Pyrroline-3-hydroxy-5-carboxylate + NADP+ + 2 H2O <=> L-erythro-4-Hydroxyglutamate + NADPH + H+ (R04445, EC 1.2.1.88). Catalysed by 1-pyrroline-5-carboxylate dehydrogenase: OY17_01155, OY17_04390.

Modules complete in this genome:
* Polyamine biosynthesis, arginine => agmatine => putrescine => spermidine (M00133)
* Proline biosynthesis, glutamate => proline (M00015)
* Proline degradation, proline => glutamate (M00970)
* Proline metabolism (M00972)
